Path2Models BMID000000142308: Aminobenzoate degradation
Organism: Streptococcus pneumoniae serotype 14 (strain INV200)
1 reaction and 1 gene.
The model assigns no subsystems; reactions are grouped by the KEGG pathway of their KEGG reaction, so a group may be only a fragment of its pathway. Arrows are two-way because the pipeline did not curate directions.

1. Benzoyl phosphate phosphohydrolase (MNXR59251_i), EC 3.6.1.7
   H2O + Benzoyl phosphate ⇌ 2 H(+) + benzoate + phosphate  (intracellular)
   Genes: SPNINV200_17850
   KEGG R01421